One subsystem of CP022560 (sDiegoMart/coralme), a genome-scale metabolic model of an organism or community that the file does not name: 14 reactions and 15 genes.
The model file names no subsystems; reactions are grouped by the subsystem or pathway that their identifiers have in BiGG, VMH, KEGG or MetaCyc, so a group may be only a fragment of its pathway.

- D-Glycerate 2-phosphate <-> H2O + Phosphoenolpyruvate in the cytosol. Enolase (EC 4.2.1.11), encoded by G_PA14_17320.
- ADP + H+ + Phosphoenolpyruvate -> ATP + Pyruvate in the cytosol. Pyruvate kinase (EC 2.7.1.40), encoded by G_PA14_45050 or G_PA14_56240.
- ATP + H2O + Pyruvate -> Phosphate + 2 H+ + AMP + Phosphoenolpyruvate in the cytosol. Phosphoenolpyruvate synthase (EC 2.7.9.2), encoded by G_PA14_41670.
- D-Fructose 1,6-bisphosphate <-> Dihydroxyacetone phosphate + Glyceraldehyde 3-phosphate in the cytosol. Fructose-bisphosphate aldolase (EC 4.1.2.13), encoded by G_PA14_07230.
- Dihydroxyacetone phosphate <-> Glyceraldehyde 3-phosphate in the cytosol. Triose-phosphate isomerase (EC 5.3.1.1), encoded by G_PA14_62830.
- Phosphate + NAD+ + Glyceraldehyde 3-phosphate <-> H+ + NADH + 3-Phospho-D-glyceroyl phosphate in the cytosol. Glyceraldehyde-3-phosphate dehydrogenase (EC 1.2.1.12, 1.2.1.59), encoded by G_PA14_22890 or G_PA14_25250.
- ATP + 3-Phospho-D-glycerate <-> ADP + 3-Phospho-D-glyceroyl phosphate in the cytosol. Phosphoglycerate kinase (EC 2.7.2.3), encoded by G_PA14_07190.
- H2O + NADP+ + Glyceraldehyde 3-phosphate -> 2 H+ + NADPH + 3-Phospho-D-glycerate in the cytosol. D-glyceraldehyde 3-phosphate:NADP+ oxidoreductase (EC 1.2.1.9, 1.2.1.12), encoded by G_PA14_34600 or G_PA14_25250.
- D-Glycerate 2-phosphate <-> 3-Phospho-D-glycerate in the cytosol. Phosphoglycerate mutase (EC 5.4.2.1, 5.4.2.11, 5.4.2.12), encoded by G_PA14_67770.
- H2O + D-Fructose 1,6-bisphosphate -> Phosphate + D-Fructose 6-phosphate in the cytosol. Fructose-bisphosphatase (EC 3.1.3.11), encoded by G_PA14_67490.
- D-Glucose 6-phosphate <-> D-Fructose 6-phosphate in the cytosol. Glucose-6-phosphate isomerase (EC 5.3.1.9), encoded by G_PA14_62620.
- Phosphate + Glycogen -> D-Glucose 1-phosphate in the cytosol. Glycogen phosphorylase (EC 2.4.1.1), encoded by G_PA14_36840.
- ATP + H+ + D-Glucose 1-phosphate -> Diphosphate + ADPglucose in the cytosol. Glucose-1-phosphate adenylyltransferase (EC 2.7.7.27), no gene assigned.
- ADPglucose -> ADP + H+ + Glycogen in the cytosol. Glycogen synthase (ADPGlc) (EC 2.4.1.21), encoded by G_PA14_36570.

Genes: G_PA14_17320, G_PA14_07230, G_PA14_67490, G_PA14_22890, G_PA14_25250, G_PA14_36840, G_PA14_36570, G_PA14_62620, G_PA14_07190, G_PA14_67770, G_PA14_41670, G_PA14_45050, G_PA14_56240, G_PA14_62830, G_PA14_34600

Subsystem: Glycolysis / Gluconeogenesis